Cardiolipin Biosynthesis CL(18:1(9Z)/18:2(9Z,12Z)/18:3(9Z,12Z,15Z)/20:5(5Z,8Z,11Z,14Z,17Z)) (SMP0084890, PW085908)

Organism: Caenorhabditis elegans
Category: Metabolite Pathway / Metabolic

Reactions:
1. NADH + Dihydroxyacetone phosphate + Hydrogen Ion => NAD + Glycerol 3-phosphate; catalysed by Glycerol-3-phosphate dehydrogenase [NAD(+)], cytoplasmic (gpdh-2)
2. Oleoyl-CoA + Glycerol 3-phosphate => Coenzyme A + LPA(18:1(9Z)/0:0); catalysed by Probable glycerol-3-phosphate acyltransferase, mitochondrial (acl-6)
3. Linoleoyl-CoA + LPA(18:1(9Z)/0:0) => Coenzyme A + PA(18:1(9Z)/18:2(9Z,12Z)); catalysed by Putative 1-acyl-sn-glycerol-3-phosphate acyltransferase acl-1 (acl-1)
4. Transport: PA(18:1(9Z)/18:2(9Z,12Z)) [Mitochondrial Outer Membrane] => PA(18:1(9Z)/18:2(9Z,12Z)) [Mitochondrial Inner Membrane]
5. Cytidine triphosphate + PA(18:1(9Z)/18:2(9Z,12Z)) => CDP-DG(18:1(9Z)/18:2(9Z,12Z)) + Pyrophosphate; catalysed by Phosphatidate cytidylyltransferase (cdgs-1); EC 2.7.7.41
6. CDP-DG(18:1(9Z)/18:2(9Z,12Z)) + Glycerol 3-phosphate => Cytidine monophosphate + PGP(18:1(9Z)/18:2(9Z,12Z)); catalysed by CDP-diacylglycerol--glycerol-3-phosphate 3-phosphatidyltransferase (pgs-1); EC 2.7.8.5
7. Water + PGP(18:1(9Z)/18:2(9Z,12Z)) => PG(18:1(9Z)/18:2(9Z,12Z)) + Phosphate; catalysed by Uncharacterized protein (F13D11.3)
8. PG(18:1(9Z)/18:2(9Z,12Z)) + CDP-DG(18:3(9Z,12Z,15Z)/20:5(5Z,8Z,11Z,14Z,17Z)) => Cytidine monophosphate + CL(18:1(9Z)/18:2(9Z,12Z)/18:3(9Z,12Z,15Z)/20:5(5Z,8Z,11Z,14Z,17Z)); catalysed by Probable cardiolipin synthase (CMP-forming) (crls-1)

Linked pathways:
Glycolysis via Dihydroxyacetone phosphate

Proteins:
Probable glycerol-3-phosphate dehydrogenase 2 (gpdh-2, P34517); Probable cardiolipin synthase (CMP-forming) (crls-1, O01916); Uncharacterized protein (F13D11.3, Q19388); CDP-diacylglycerol--glycerol-3-phosphate 3-phosphatidyltransferase (pgs-1, Q9BL79); Phosphatidate cytidylyltransferase (cdgs-1, P53439); Putative 1-acyl-sn-glycerol-3-phosphate acyltransferase acl-1 (acl-1, Q93841); Probable glycerol-3-phosphate acyltransferase, mitochondrial (acl-6, Q22949)

Metabolites:
CDP-DG(18:1(9Z)/18:2(9Z,12Z)); CDP-DG(18:3(9Z,12Z,15Z)/20:5(5Z,8Z,11Z,14Z,17Z)); CL(18:1(9Z)/18:2(9Z,12Z)/18:3(9Z,12Z,15Z)/20:5(5Z,8Z,11Z,14Z,17Z)); Coenzyme A; Cytidine monophosphate; Cytidine triphosphate; Dihydroxyacetone phosphate; Glycerol 3-phosphate; Hydrogen Ion; LPA(18:1(9Z)/0:0); Linoleoyl-CoA; NAD; NADH; Oleoyl-CoA; PA(18:1(9Z)/18:2(9Z,12Z)); PG(18:1(9Z)/18:2(9Z,12Z)); PGP(18:1(9Z)/18:2(9Z,12Z)); Phosphate; Pyrophosphate; Water

Summary:
Cardiolipin (CL) is an important component of the inner mitochondrial membrane where it constitutes about 20% of the total lipid composition. It is essential for the optimal function of numerous enzymes that are involved in mitochondrial energy metabolism (Wikipedia). Cardiolipin biosynthesis occurs mainly in the mitochondria, but there also exists an alternative synthesis route for CDP-diacylglycerol that takes place in the endoplasmic reticulum. This second route may supplement this pathway. All membrane-localized enzymes are coloured dark green in the image. First, dihydroxyacetone phosphate (or glycerone phosphate) from glycolysis is used by the cytosolic enzyme glycerol-3-phosphate dehydrogenase [NAD(+)] to synthesize sn-glycerol 3-phosphate. Second, the mitochondrial outer membrane enzyme glycerol-3-phosphate acyltransferase esterifies an acyl-group to the sn-1 position of sn-glycerol 3-phosphate to form 1-acyl-sn-glycerol 3-phosphate (lysophosphatidic acid or LPA). Third, the enzyme 1-acyl-sn-glycerol-3-phosphate acyltransferase converts LPA into phosphatidic acid (PA or 1,2-diacyl-sn-glycerol 3-phosphate) by esterifying an acyl-group to the sn-2 position of the glycerol backbone. PA is then transferred to the inner mitochondrial membrane to continue cardiolipin synthesis. Fourth, magnesium-dependent phosphatidate cytidylyltransferase catalyzes the conversion of PA into CDP-diacylglycerol. Fifth, CDP-diacylglycerol--glycerol-3-phosphate 3-phosphatidyltransferase synthesizes phosphatidylglycerophosphate (PGP). Sixth, phosphatidylglycerophosphatase and protein-tyrosine phosphatase dephosphorylates PGP to form phosphatidylglycerol (PG). Last, cardiolipin synthase catalyzes the synthesis of cardiolipin by transferring a phosphatidyl group from a second CDP-diacylglycerol to PG.

References:
PMID 22409430, PMID 28978773, PMID 26121959, PMID 7906398, PMID 9851916, PMID 24449268